One subsystem of Lactobacillus plantarum EGD-AQ4 (Tjmoutinho/Lactobacillus), a genome-scale metabolic model of Lactiplantibacillus plantarum EGD-AQ4: 16 reactions and 17 genes.
The model file names no subsystems; reactions are grouped by the subsystem or pathway that their identifiers have in BiGG, VMH, KEGG or MetaCyc, so a group may be only a fragment of its pathway.

1. acetyl-CoA:L-serine O-acetyltransferase, EC 2.3.1.30
   Acetyl-CoA + L-Serine => CoA + O-Acetyl-L-serine  (cytosol)
   Genes: 1382301_._3_._peg_._837

2. Methylthioadenosine methylthioribohydrolase, EC 3.2.2.16, 3.2.2.9
   H2O + 5-Methylthioadenosine <=> Adenine + 5-Methylthio-D-ribose  (cytosol)
   Genes: 1382301_._3_._peg_._2570 and 1382301_._3_._peg_._2570

3. S-Adenosyl-L-homocysteine homocysteinylribohydrolase, EC 3.2.2.9
   H2O + S-Adenosyl-homocysteine <=> Adenine + S-Ribosylhomocysteine  (cytosol)
   Genes: 1382301_._3_._peg_._2570 and 1382301_._3_._peg_._2570

4. L-Cysteine hydrogen-sulfide-lyase (deaminating; pyruvate-forming), EC 4.1.99.1, 4.4.1.1, 4.4.1.28
   H2O + L-Cysteine => NH3 + Pyruvate + H+ + H2S  (cytosol)
   Genes: 1382301_._3_._peg_._836

5. O4-succinyl-L-homoserine:hydrogen sulfide S-(3-amino-3-carboxypropyl)transferase, EC 2.5.1.-, 2.5.1.48
   H2S + O-Succinyl-L-homoserine => Succinate + Homocysteine  (cytosol)
   Genes: 1382301_._3_._peg_._2136

6. S-Adenosyl-L-methionine:L-homocysteine S-methyltransferase, EC 2.1.1.10
   S-Adenosyl-L-methionine + Homocysteine => S-Adenosyl-homocysteine + L-Methionine + H+  (cytosol)
   Genes: 1382301_._3_._peg_._825

7. 5-Methyltetrahydropteroyltri-L-glutamate:L-homocysteine S-methyltransferase, EC 2.1.1.14
   Homocysteine + 5-Methyltetrahydropteroyltri-L-glutamate <=> L-Methionine + Tetrahydropteroyltri-L-glutamate  (cytosol)
   Genes: 1382301_._3_._peg_._49 or 1382301_._3_._peg_._498

8. ATP:L-methionine S-adenosyltransferase, EC 2.5.1.6
   H2O + ATP + L-Methionine => Phosphate + PPi + S-Adenosyl-L-methionine + H+  (cytosol)
   Genes: 1382301_._3_._peg_._828

9. 2-keto-4-methylthiobutyrate transamination, EC 2.6.1.5, 2.6.1.57
   L-Glutamate + 4-methylthio 2-oxobutyrate <=> 2-Oxoglutarate + L-Methionine  (cytosol)
   Genes: 1382301_._3_._peg_._2790

10. O-acetyl-L-homoserine:hydrogen sulfide S-(3-amino-3-carboxypropyl)transferase, EC 2.5.1.49, 4.2.99.10
   H2S + O-Acetyl-L-homoserine => Acetate + Homocysteine  (cytosol)
   Genes: 1382301_._3_._peg_._2136

11. O-Acetyl-L-homoserine succinate-lyase (adding cysteine), EC 2.5.1.48
   L-Cysteine + O-Acetyl-L-homoserine <=> Acetate + H+ + Cystathionine  (cytosol)
   Genes: 1382301_._3_._peg_._1980

12. Acetyl-CoA:L-homoserine O-acetyltransferase, EC 2.3.1.31
   Acetyl-CoA + L-Homoserine => CoA + O-Acetyl-L-homoserine  (cytosol)
   Genes: 1382301_._3_._peg_._1614

13. O-acetyl-L-homoserine acetate-lyase (L-homocysteine forming)
   H2S2O3 + O-Acetyl-L-homoserine + trdrd => Acetate + H+ + Sulfite + Homocysteine + trdox  (cytosol)
   Genes: 1382301_._3_._peg_._2136

14. 3-Mercaptolactate:NAD+ oxidoreductase, EC 1.1.1.27
   NAD + 3-Mercaptolactate <=> NADH + H+ + Mercaptopyruvate  (cytosol)
   Genes: 1382301_._3_._peg_._1622 or 1382301_._3_._peg_._1782 or 1382301_._3_._peg_._2348 or 1382301_._3_._peg_._2782 or 1382301_._3_._peg_._3028

15. Succinyl-CoA:L-homoserine O-succinyltransferase, EC 2.3.1.46
   Succinyl-CoA + L-Homoserine => CoA + O-Succinyl-L-homoserine  (cytosol)
   Genes: 1382301_._3_._peg_._2137

16. O-Succinyl-L-homoserine succinate-lyase (deaminating; 2-oxobutanoate-forming), EC 2.5.1.48, 4.3.1.-
   H2O + O-Succinyl-L-homoserine => NH3 + Succinate + H+ + 2-Oxobutyrate  (cytosol)
   Genes: 1382301_._3_._peg_._1980

Genes: 1382301_._3_._peg_._837, 1382301_._3_._peg_._2570, 1382301_._3_._peg_._825, 1382301_._3_._peg_._2136, 1382301_._3_._peg_._49, 1382301_._3_._peg_._498, 1382301_._3_._peg_._836, 1382301_._3_._peg_._828, 1382301_._3_._peg_._1980, 1382301_._3_._peg_._1614, 1382301_._3_._peg_._1622, 1382301_._3_._peg_._1782, 1382301_._3_._peg_._2348, 1382301_._3_._peg_._2782, 1382301_._3_._peg_._3028, 1382301_._3_._peg_._2790, 1382301_._3_._peg_._2137

Subsystem: Cysteine and methionine metabolism